A KEGG organism pathway
Organism: Nymphaea colorata (blue-petal water lily) (Eukaryotes > Plants > Basal angiosperms > Water-lily family) (part 7 of 12)
Derived from the reference map by orthology, which does not show that the pathway is active here.

## Reaction sequence 119 (genes listed for only part of it)
1) Choline <=> Choline phosphate. ATP + Choline <=> ADP + Choline phosphate (R01021, EC 2.7.1.32). Catalysed by choline/ethanolamine kinase: 116246240, 116267441.
2) Choline phosphate <=> CDP-choline. CTP + Choline phosphate <=> Diphosphate + CDP-choline (R01890, EC 2.7.7.15). Catalysed by choline-phosphate cytidylyltransferase: 116253675, 116265759.
3) CDP-choline <=> Phosphatidylcholine. Reaction R01321. No gene is listed for this step.

## Reaction sequence 120 (genes listed for only part of it)
1) Phosphatidate <=> CDP-diacylglycerol. CTP + Phosphatidate <=> Diphosphate + CDP-diacylglycerol (R01799, EC 2.7.7.41). Catalysed by phosphatidate cytidylyltransferase: 116260350, 116265281, 116267295.
2) CDP-diacylglycerol <=> Phosphatidylserine. Reaction R01800. No gene is listed for this step.
3) Phosphatidylserine <=> Phosphatidylethanolamine. Phosphatidylserine <=> Phosphatidylethanolamine + CO2 (R02055, EC 4.1.1.65). Catalysed by phosphatidylserine decarboxylase: 116265127, 116266885.

## Reaction sequence 121
1) Starch <=> D-Glucose 1-phosphate. Starch + Orthophosphate <=> Amylose + D-Glucose 1-phosphate (R02111, EC 2.4.1.1). Catalysed by glycogen phosphorylase: 116256666, 116257522, 116258293, 116258740; 4-alpha-glucanotransferase: 116248016, 116261482.
2) D-Glucose 1-phosphate <=> D-Glucose 6-phosphate (R08639, EC 5.4.2.2). Catalysed by phosphoglucomutase: 116247917, 116258396.

## Reaction sequence 122
1) p-Coumaroyl-CoA <=> Isoliquiritigenin. p-Coumaroyl-CoA + 3 Malonyl-CoA + NADPH + H+ <=> Isoliquiritigenin + 4 CoA + 3 CO2 + NADP+ + H2O (R06568, EC 2.3.1.170). Catalysed by chalcone synthase: 116246995, 116254980, 116265292, 116265581, 116265582, 116266355, 116266356, 116266357.
2) Isoliquiritigenin <=> Liquiritigenin (R06556, EC 5.5.1.6). Catalysed by chalcone isomerase: 116256153, 116256326, 116262004.

## Further reactions
- trans-Hex-2-enoyl-CoA <=> Hexanoyl-CoA. trans-Hex-2-enoyl-CoA + NADPH + H+ <=> Hexanoyl-CoA + NADP+ (R06985, EC 1.3.1.38). Catalysed by mitochondrial enoyl-[acyl-carrier protein] reductase / trans-2-enoyl-CoA reductase: 116254607.
- trans-Oct-2-enoyl-CoA <=> Octanoyl-CoA. Octanoyl-CoA + NADP+ <=> trans-Oct-2-enoyl-CoA + NADPH + H+ (R03776, EC 1.3.1.38). Catalysed by mitochondrial enoyl-[acyl-carrier protein] reductase / trans-2-enoyl-CoA reductase: 116254607.
- trans-Dec-2-enoyl-CoA <=> Decanoyl-CoA. Decanoyl-CoA + NADP+ <=> trans-Dec-2-enoyl-CoA + NADPH + H+ (R04753, EC 1.3.1.38). Catalysed by mitochondrial enoyl-[acyl-carrier protein] reductase / trans-2-enoyl-CoA reductase: 116254607.
- 2-trans-Dodecenoyl-CoA <=> Lauroyl-CoA. Lauroyl-CoA + NADP+ <=> 2-trans-Dodecenoyl-CoA + NADPH + H+ (R03856, EC 1.3.1.38). Catalysed by mitochondrial enoyl-[acyl-carrier protein] reductase / trans-2-enoyl-CoA reductase: 116254607.
- trans-Tetradec-2-enoyl-CoA <=> Tetradecanoyl-CoA. Tetradecanoyl-CoA + NADP+ <=> trans-Tetradec-2-enoyl-CoA + NADPH + H+ (R03989, EC 1.3.1.38). Catalysed by mitochondrial enoyl-[acyl-carrier protein] reductase / trans-2-enoyl-CoA reductase: 116254607.
- trans-Hexadec-2-enoyl-CoA <=> Palmitoyl-CoA. Palmitoyl-CoA + NADP+ <=> trans-Hexadec-2-enoyl-CoA + NADPH + H+ (R01278, EC 1.3.1.38). Catalysed by mitochondrial enoyl-[acyl-carrier protein] reductase / trans-2-enoyl-CoA reductase: 116254607.
- Zymosterol <=> Fecosterol. S-Adenosyl-L-methionine + Zymosterol <=> S-Adenosyl-L-homocysteine + Fecosterol (R04427, EC 2.1.1.41). Catalysed by sterol 24-C-methyltransferase: 116249160.
- Succinate semialdehyde <=> 4-Hydroxybutanoic acid. 4-Hydroxybutanoic acid + NADP+ <=> Succinate semialdehyde + H+ + NADPH (R09281, EC 1.1.1.-). Catalysed by glyoxylate/succinic semialdehyde reductase: 116246394, 116250291.
- Citrate <=> Acetyl-CoA. ATP + Citrate + CoA <=> ADP + Orthophosphate + Acetyl-CoA + Oxaloacetate (R00352, EC 2.3.3.8). Catalysed by ATP citrate (pro-S)-lyase: 116248780, 116254674, 116263400.
- 2-Oxoglutarate <=> L-Glutamate. L-Glutamate + NADP+ + H2O <=> 2-Oxoglutarate + Ammonia + NADPH + H+ (R00248, EC 1.4.1.3, 1.4.1.4). Catalysed by glutamate dehydrogenase (NAD(P)+): 116244885, 116245260, 116245741, 116248406, 116265624; glutamate dehydrogenase (NADP+): 116256961.
- Isopentenyl phosphate <=> Isopentenyl diphosphate. ATP + Isopentenyl phosphate <=> ADP + Isopentenyl diphosphate (R10093, EC 2.7.4.26). Catalysed by isopentenyl phosphate kinase: 116257507, 116268168.
- Dodecanoyl-[acyl-carrier protein] <=> Dodecanoic acid. Dodecanoyl-[acyl-carrier protein] + H2O <=> Acyl-carrier protein + Dodecanoic acid (R04014, EC 3.1.2.14, 3.1.2.21). Catalysed by fatty acyl-ACP thioesterase B: 116256015, 116264416.
- (+)-Pinoresinol <=> Lariciresinol. Lariciresinol + NADP+ <=> (+)-Pinoresinol + NADPH + H+ (R10225, EC 1.23.1.1). Catalysed by pinoresinol/lariciresinol reductase: 116252548, 116252549, 116254772, 116254791, 116255118, 116255193.
- Lariciresinol <=> Secoisolariciresinol. Secoisolariciresinol + NADP+ <=> Lariciresinol + NADPH + H+ (R10226, EC 1.23.1.2). Catalysed by pinoresinol/lariciresinol reductase: 116252548, 116252549, 116254772, 116254791, 116255118, 116255193.
- Xylitol <=> D-Xylulose. Xylitol + NAD+ <=> D-Xylulose + NADH + H+ (R01896, EC 1.1.1.14). Catalysed by L-iditol 2-dehydrogenase: 116260847, 116260926.
- D-Xylulose <=> D-Xylulose 5-phosphate. ATP + D-Xylulose <=> ADP + D-Xylulose 5-phosphate (R01639, EC 2.7.1.17). Catalysed by xylulokinase: 116251653.
- (GlcNAc)3 (Man)5 (Asn)1 <=> (GlcNAc)3 (Man)3 (Asn)1. G00013 + 2 H2O <=> G00014 + 2 alpha-D-Mannose (R05984, EC 3.2.1.114). Catalysed by alpha-mannosidase II: 116250575, 116258674.
- (GlcNAc)3 (Man)3 (Asn)1 <=> (GlcNAc)4 (Man)3 (Asn)1. UDP-N-acetyl-D-glucosamine + G00014 <=> UDP + G00015 (R05985, EC 2.4.1.143). Catalysed by alpha-1,6-mannosyl-glycoprotein beta-1,2-N-acetylglucosaminyltransferase: 116259217.
- (GlcNAc)4 (Man)3 (Asn)1 <=> (GlcNAc)5 (Man)3 (Asn)1. UDP-N-acetyl-D-glucosamine + G00015 <=> UDP + G00019 (R05986, EC 2.4.1.144). Catalysed by beta-1,4-mannosyl-glycoprotein beta-1,4-N-acetylglucosaminyltransferase: 116249268, 116251399, 116267802.
- Heparan sulfate <=> (GlcA)2 (GlcN)1 (GlcNAc)1 (LIdoA)1 (S)4. Heparan sulfate + H2O <=> Heparan sulfate + G13034 (R07811, EC 3.2.1.166). Catalysed by heparanase: 116252237, 116255575, 116256388, 116256495, 116257956.
- (GlcA)2 (GlcN)1 (GlcNAc)1 (S)2 <=> (GlcA)2 (GlcNAc)2 (S)2. Acetyl-CoA + G13037 <=> CoA + G13038 (R07815, EC 2.3.1.78). Catalysed by heparan-alpha-glucosaminide N-acetyltransferase: 116253845, 116262506.
- (GlcA)2 (GlcNAc)2 (S)2 <=> (GlcA)2 (GlcNAc)1 (S)2. G13038 + H2O <=> G13039 + N-Acetyl-D-glucosamine (R07816, EC 3.2.1.50). Catalysed by alpha-N-acetylglucosaminidase: 116266793.
- 5-Carboxy-2-pentenoyl-CoA <=> (3S)-3-Hydroxyadipyl-CoA. 5-Carboxy-2-pentenoyl-CoA + H2O <=> (3S)-3-Hydroxyadipyl-CoA (R06942, EC 4.2.1.17). Catalysed by enoyl-CoA hydratase: 116263230.
- (3S)-3-Hydroxyadipyl-CoA <=> 3-Oxoadipyl-CoA. (3S)-3-Hydroxyadipyl-CoA + NAD+ <=> 3-Oxoadipyl-CoA + NADH + H+ (R06941, EC 1.1.1.157). Catalysed by 3-hydroxybutyryl-CoA dehydrogenase: 116264430.
- 3,4-Dihydroxy-L-phenylalanine <=> 4,5-seco-Dopa. 3,4-Dihydroxy-L-phenylalanine + Oxygen <=> 4,5-seco-Dopa (R08836, EC 1.13.11.-). Catalysed by 4,5-DOPA dioxygenase extradiol: 116267180, 116267181.
- Oxaloacetate <=> Phosphoenolpyruvate. ATP + Oxaloacetate <=> ADP + Phosphoenolpyruvate + CO2 (R00341, EC 4.1.1.49). Catalysed by phosphoenolpyruvate carboxykinase (ATP): 116252445.
- N-Acetyl-L-citrulline <=> L-Citrulline. N-Acetyl-L-citrulline + H2O <=> Acetate + L-Citrulline (R09107, EC 3.5.1.16). Catalysed by acetylornithine deacetylase: 116265526.
- Indoleglycerol phosphate <=> Indole. Indoleglycerol phosphate <=> Indole + D-Glyceraldehyde 3-phosphate (R02340, EC 4.2.1.20). Catalysed by tryptophan synthase alpha chain: 116245844; tryptophan synthase beta chain: 116245708, 116263055; tryptophan synthase beta chain: 116258455.
- Acetate <=> Acetyl-CoA. ATP + Acetate + CoA <=> AMP + Diphosphate + Acetyl-CoA (R00235, EC 6.2.1.1). Catalysed by acetyl-CoA synthetase: 116247276, 116257751; acetate/butyrate---CoA ligase: 116262904.
- Formate + Tetrahydrofolate <=> 10-Formyltetrahydrofolate. Tetrahydrofolate + Formate + ATP <=> ADP + Orthophosphate + 10-Formyltetrahydrofolate (R00943, EC 6.3.4.3). Catalysed by formate--tetrahydrofolate ligase: 116262487.
- 5,10-Methylenetetrahydrofolate <=> 5-Methyltetrahydrofolate. 5-Methyltetrahydrofolate + NAD+ <=> 5,10-Methylenetetrahydrofolate + NADH + H+ (R07168, EC 1.5.1.54). Catalysed by methylenetetrahydrofolate reductase (NADH): 116254605, 116262528.
- 2-Oxo-3-hydroxy-4-phosphobutanoate <=> O-Phospho-4-hydroxy-L-threonine. O-Phospho-4-hydroxy-L-threonine + 2-Oxoglutarate <=> 2-Oxo-3-hydroxy-4-phosphobutanoate + L-Glutamate (R05085, EC 2.6.1.52). Catalysed by phosphoserine aminotransferase: 116253814, 116261683.
- Pyridoxine phosphate <=> Pyridoxal phosphate. Pyridoxine phosphate + Oxygen <=> Hydrogen peroxide + Pyridoxal phosphate (R00278, EC 1.4.3.5). Catalysed by pyridoxamine 5'-phosphate oxidase: 116259968.
- D-Glyceraldehyde 3-phosphate <=> 3-Phospho-D-glycerate. D-Glyceraldehyde 3-phosphate + NADP+ + H2O <=> 3-Phospho-D-glycerate + NADPH + H+ (R01058, EC 1.2.1.9). Catalysed by glyceraldehyde-3-phosphate dehydrogenase (NADP+): 116253468.
- 2-trans,6-trans-Farnesal <=> Farnesoic acid. 2-trans,6-trans-Farnesal + NAD+ + H2O <=> Farnesoic acid + NADH + H+ (R08146, EC 1.2.1.3). Catalysed by aldehyde dehydrogenase (NAD+): 116245278, 116250570, 116259855, 116266918, 116268098.
- Carbamoyl phosphate <=> N-Carbamoyl-L-aspartate. Carbamoyl phosphate + L-Aspartate <=> Orthophosphate + N-Carbamoyl-L-aspartate (R01397, EC 2.1.3.2). Catalysed by aspartate carbamoyltransferase catalytic subunit: 116257333.
- N-Carbamoyl-L-aspartate <=> (S)-Dihydroorotate. (S)-Dihydroorotate + H2O <=> N-Carbamoyl-L-aspartate (R01993, EC 3.5.2.3). Catalysed by dihydroorotase: 116258852.
- (S)-Dihydroorotate <=> Orotate. (S)-Dihydroorotate + Quinone <=> Orotate + Hydroquinone (R01868, EC 1.3.5.2). Catalysed by dihydroorotate dehydrogenase: 116248001, 116261365.
- Orotate + 5-Phospho-alpha-D-ribose 1-diphosphate <=> Orotidine 5'-phosphate. Orotidine 5'-phosphate + Diphosphate <=> Orotate + 5-Phospho-alpha-D-ribose 1-diphosphate (R01870, EC 2.4.2.10). Catalysed by uridine monophosphate synthetase: 116248944, 116255536.
- Orotidine 5'-phosphate <=> UMP. Orotidine 5'-phosphate <=> UMP + CO2 (R00965, EC 4.1.1.23). Catalysed by uridine monophosphate synthetase: 116248944, 116255536.
- 8-Amino-7-oxononanoate <=> 7,8-Diaminononanoate. S-Adenosyl-L-methionine + 8-Amino-7-oxononanoate <=> S-Adenosyl-4-methylthio-2-oxobutanoate + 7,8-Diaminononanoate (R03231, EC 2.6.1.62). Catalysed by bifunctional dethiobiotin synthetase / spermidine---8-amino-7-oxononanoate transaminase: 116252457.
- 7,8-Diaminononanoate <=> Dethiobiotin. ATP + 7,8-Diaminononanoate + CO2 <=> ADP + Orthophosphate + Dethiobiotin (R03182, EC 6.3.3.3). Catalysed by bifunctional dethiobiotin synthetase / spermidine---8-amino-7-oxononanoate transaminase: 116252457.
- Dethiobiotin <=> Biotin. Dethiobiotin + Sulfur donor + 2 S-Adenosyl-L-methionine + 2 e- + 2 H+ <=> Biotin + 2 L-Methionine + 2 5'-Deoxyadenosine (R01078, EC 2.8.1.6). Catalysed by biotin synthase: 116249597.
- Starch <=> Maltodextrin. Starch + n H2O <=> (n+1) Maltodextrin (R11261, EC 3.2.1.68). Catalysed by isoamylase: 116249791, 116262963, 116264118.
- L-Threonine <=> 2-Oxobutanoate. L-Threonine <=> 2-Oxobutanoate + Ammonia (R00996, EC 4.3.1.19). Catalysed by threonine dehydratase: 116247383, 116248878.
- N-Acetylneuraminate 9-phosphate <=> N-Acetylneuraminate. N-Acetylneuraminate 9-phosphate + H2O <=> N-Acetylneuraminate + Orthophosphate (R01805, EC 3.1.3.29). Catalysed by N-acylneuraminate-9-phosphatase: 116261997.
- L-Tyrosine <=> Tyramine. L-Tyrosine <=> Tyramine + CO2 (R00736, EC 4.1.1.28). Catalysed by aromatic-L-amino-acid/L-tryptophan decarboxylase: 116248435, 116251327, 116263521, 116263822, 116265509, 116267273.
- (2R)-3-Sulfolactate <=> 3-Sulfopyruvate. (2R)-3-Sulfolactate + NAD+ <=> 3-Sulfopyruvate + NADH + H+ (R07136, EC 1.1.1.37). Catalysed by malate dehydrogenase: 116252090, 116265353, 116265851, 116268374; malate dehydrogenase: 116252580, 116256123, 116256781, 116256811, 116261659.
- O-Phospho-L-homoserine <=> L-Threonine. O-Phospho-L-homoserine + H2O <=> L-Threonine + Orthophosphate (R01466, EC 4.2.3.1). Catalysed by threonine synthase: 116257532.
- Acetoacetate <=> (R)-3-Hydroxybutanoate. (R)-3-Hydroxybutanoate + NAD+ <=> Acetoacetate + NADH + H+ (R01361, EC 1.1.1.30). Catalysed by 3-hydroxybutyrate dehydrogenase: 116245347.
- 8-Amino-7-(carboxyamino)nonanoate <=> Dethiobiotin. 8-Amino-7-(carboxyamino)nonanoate + ATP <=> Dethiobiotin + ADP + Orthophosphate (R12934, EC 6.3.3.3). Catalysed by bifunctional dethiobiotin synthetase / spermidine---8-amino-7-oxononanoate transaminase: 116252457.
- N-Acetyl-alpha-D-galactosamine 1-phosphate <=> UDP-N-acetyl-D-galactosamine. UTP + N-Acetyl-alpha-D-galactosamine 1-phosphate <=> Diphosphate + UDP-N-acetyl-D-galactosamine (R10183, EC 2.7.7.83). Catalysed by UDP-N-acetylglucosamine/UDP-N-acetylgalactosamine diphosphorylase: 116262333.
- Testosterone <=> Dihydrotestosterone. Dihydrotestosterone + NADP+ <=> Testosterone + NADPH + H+ (R02497, EC 1.3.1.22). Catalysed by 3-oxo-5-alpha-steroid 4-dehydrogenase 3 / polyprenol reductase: 116261532.
- 1D-myo-Inositol 1,3,4,5-tetrakisphosphate <=> 1D-myo-Inositol 1,3,4-trisphosphate. 1D-myo-Inositol 1,3,4,5-tetrakisphosphate + H2O <=> 1D-myo-Inositol 1,3,4-trisphosphate + Orthophosphate (R03430, EC 3.1.3.56). Catalysed by type I inositol polyphosphate 5-phosphatase IP5P1/2: 116265371.
- 1D-myo-Inositol 1,3,4-trisphosphate <=> D-myo-Inositol 3,4-bisphosphate. 1D-myo-Inositol 1,3,4-trisphosphate + H2O <=> D-myo-Inositol 3,4-bisphosphate + Orthophosphate (R03427, EC 3.1.3.57). Catalysed by 3'(2'), 5'-bisphosphate nucleotidase / inositol polyphosphate 1-phosphatase: 116266866.
- 1D-myo-Inositol 3-phosphate <=> myo-Inositol. 1D-myo-Inositol 3-phosphate + H2O <=> myo-Inositol + Orthophosphate (R01187, EC 3.1.3.25). Catalysed by myo-inositol-1(or 4)-monophosphatase: 116267404; inositol-phosphate phosphatase / L-galactose 1-phosphate phosphatase: 116259296; inositol-phosphate phosphatase / L-galactose 1-phosphate phosphatase / histidinol-phosphatase: 116246642.
- L-Arginine <=> Agmatine. L-Arginine <=> Agmatine + CO2 (R00566, EC 4.1.1.19). Catalysed by arginine decarboxylase: 116247036, 116261001.
- N4-Acetylaminobutanal <=> 4-Acetamidobutanoate. N4-Acetylaminobutanal + NAD+ + H2O <=> 4-Acetamidobutanoate + NADH + H+ (R05050, EC 1.2.1.3). Catalysed by aldehyde dehydrogenase (NAD+): 116245278, 116250570, 116259855, 116266918, 116268098; aldehyde dehydrogenase family 7 member A1: 116258957.
- 5-Hydroxy-L-tryptophan <=> Serotonin. 5-Hydroxy-L-tryptophan <=> Serotonin + CO2 (R02701, EC 4.1.1.28). Catalysed by aromatic-L-amino-acid/L-tryptophan decarboxylase: 116248435, 116251327, 116263521, 116263822, 116265509, 116267273.
- 3,4-Dihydroxy-L-phenylalanine <=> Dopamine. 3,4-Dihydroxy-L-phenylalanine <=> Dopamine + CO2 (R02080, EC 4.1.1.28). Catalysed by aromatic-L-amino-acid/L-tryptophan decarboxylase: 116248435, 116251327, 116263521, 116263822, 116265509, 116267273.
- Adenylyl sulfate <=> 3'-Phosphoadenylyl sulfate. ATP + Adenylyl sulfate <=> ADP + 3'-Phosphoadenylyl sulfate (R00509, EC 2.7.1.25). Catalysed by adenylylsulfate kinase: 116251021; 3'-phosphoadenosine 5'-phosphosulfate synthase: 116245684, 116249293.
- 2,5-Dioxopentanoate <=> 2-Oxoglutarate. 2,5-Dioxopentanoate + NADP+ + H2O <=> 2-Oxoglutarate + NADPH + H+ (R00264, EC 1.2.1.3). Catalysed by aldehyde dehydrogenase (NAD+): 116245278, 116250570, 116259855, 116266918, 116268098.
- GMP <=> Guanosine. GMP + H2O <=> Guanosine + Orthophosphate (R01227, EC 3.1.3.5). Catalysed by 5'/3'-nucleotidase: 116246035, 116248273, 116256150.
- Canthaxanthin <=> Phoenicoxanthin. Canthaxanthin + 2 Reduced ferredoxin + H+ + Oxygen <=> Phoenicoxanthin + 2 Oxidized ferredoxin + H2O (R07568, EC 1.14.15.24). Catalysed by beta-carotene 3-hydroxylase: 116248927, 116252106.
- Phoenicoxanthin <=> Astaxanthin. Phoenicoxanthin + 2 Reduced ferredoxin + H+ + Oxygen <=> Astaxanthin + 2 Oxidized ferredoxin + H2O (R07572, EC 1.14.15.24). Catalysed by beta-carotene 3-hydroxylase: 116248927, 116252106.
- L-Arogenate <=> L-Tyrosine. L-Arogenate + NADP+ <=> L-Tyrosine + CO2 + NADPH + H+ (R00733, EC 1.3.1.78). Catalysed by arogenate dehydrogenase (NADP+), plant: 116249701, 116267039.
- alpha-D-Glucose 6-phosphate <=> D-Glucose 1-phosphate. D-Glucose 1-phosphate <=> alpha-D-Glucose 6-phosphate (R00959, EC 5.4.2.2). Catalysed by phosphoglucomutase: 116247917, 116258396.
- Phosphatidyl-N-methylethanolamine <=> Phosphatidyl-N-dimethylethanolamine. S-Adenosyl-L-methionine + Phosphatidyl-N-methylethanolamine <=> S-Adenosyl-L-homocysteine + Phosphatidyl-N-dimethylethanolamine (R03424, EC 2.1.1.71). Catalysed by phosphatidyl-N-methylethanolamine N-methyltransferase: 116251289.
- Phosphatidyl-N-dimethylethanolamine <=> Phosphatidylcholine. S-Adenosyl-L-methionine + Phosphatidyl-N-dimethylethanolamine <=> S-Adenosyl-L-homocysteine + Phosphatidylcholine (R01320, EC 2.1.1.71). Catalysed by phosphatidyl-N-methylethanolamine N-methyltransferase: 116251289.
- L-Glutamate 5-semialdehyde <=> L-Glutamate. L-Glutamate 5-semialdehyde + NADP+ + H2O <=> L-Glutamate + NADPH + H+ (R13148, EC 1.2.1.88). Catalysed by 1-pyrroline-5-carboxylate dehydrogenase: 116255642.
- N-Acetyl-D-glucosamine <=> N-Acetyl-D-glucosamine 6-phosphate. ATP + N-Acetyl-D-glucosamine <=> ADP + N-Acetyl-D-glucosamine 6-phosphate (R01201, EC 2.7.1.59). Catalysed by N-acetylglucosamine kinase: 116264197.
- D-Mannose <=> D-Mannose 6-phosphate. ATP + D-Mannose <=> ADP + D-Mannose 6-phosphate (R01326, EC 2.7.1.1). Catalysed by hexokinase: 116248936, 116256027, 116258469, 116260477, 116264647.
- Lactosylceramide <=> Globotriaosylceramide. UDP-D-galactose + Lactosylceramide <=> UDP + Globotriaosylceramide (R05960, EC 2.4.1.228). Catalysed by lactosylceramide 4-alpha-galactosyltransferase: 116252357, 116254064.
- UDP-glucuronate <=> UDP-D-galacturonate (R01385, EC 5.1.3.6). Catalysed by UDP-glucuronate 4-epimerase: 116245710, 116246775, 116250730, 116251149, 116258176, 116259406.
- Hexadecanoic acid <=> Palmitoyl-CoA. ATP + Hexadecanoic acid + CoA <=> AMP + Palmitoyl-CoA + Diphosphate (R01280, EC 6.2.1.3). Catalysed by long-chain-fatty-acid---CoA ligase: 116249765, 116252893, 116254889, 116256751, 116258546, 116263383, 116263838, 116266583.
- Ubiquinone + NADH + H+ => Ubiquinol + NAD+. Ubiquinone + NADH + H+ + 4 H+ <=> Ubiquinol + NAD+ + 4 H+ (R11945, EC 7.1.1.2). Catalysed by NADH-ubiquinone oxidoreductase chain 1: nad1 (36487343); NADH-ubiquinone oxidoreductase chain 2: nad2 (36487377); NADH-ubiquinone oxidoreductase chain 3: 116267892, nad3 (36487370); NADH-ubiquinone oxidoreductase chain 4: nad4 (36487341); NADH-ubiquinone oxidoreductase chain 4L: nad4L (36487319); NADH-ubiquinone oxidoreductase chain 5: 126410203, nad5 (36487312); NADH-ubiquinone oxidoreductase chain 6: nad6 (36487352); NADH dehydrogenase (ubiquinone) Fe-S protein 1: 116258902; NADH dehydrogenase (ubiquinone) Fe-S protein 2: 126410028, nad7 (36487371); NADH dehydrogenase (ubiquinone) Fe-S protein 3: nad9 (36487324); NADH dehydrogenase (ubiquinone) Fe-S protein 7: 116246456; NADH dehydrogenase (ubiquinone) Fe-S protein 8: 116246278; NADH dehydrogenase (ubiquinone) flavoprotein 1: 116248158; NADH dehydrogenase (ubiquinone) flavoprotein 2: 116255394; NAD(P)H-quinone oxidoreductase subunit 1: ndhA (67273312); NAD(P)H-quinone oxidoreductase subunit 2: ndhB (67273291), ndhB (67273325); NAD(P)H-quinone oxidoreductase subunit 3: ndhC (67273246); NAD(P)H-quinone oxidoreductase subunit 4: 126409347, 126409500, 126409512, 126409538, 126409550, 126409645, 126409676, ndhD (67273307); NAD(P)H-quinone oxidoreductase subunit 4L: ndhE (67273309); NAD(P)H-quinone oxidoreductase subunit 5: 126409469, 126409483, 126409497, ndhF (67273303); NAD(P)H-quinone oxidoreductase subunit 6: ndhG (67273310); NAD(P)H-quinone oxidoreductase subunit H: 126409501, 126409520, 126409549; NAD(P)H-quinone oxidoreductase subunit I: ndhI (67273311); NAD(P)H-quinone oxidoreductase subunit J: ndhJ (67273244); NAD(P)H-quinone oxidoreductase subunit K: ndhK (67273245).
- Ubiquinone + Succinate <=> Ubiquinol + Fumarate (R13223, EC 1.3.5.1). Catalysed by succinate dehydrogenase (ubiquinone) flavoprotein subunit: 116261372; succinate dehydrogenase (ubiquinone) iron-sulfur subunit: 116247981, 116255995.
- D-Ribose 5-phosphate <=> 5-Phospho-alpha-D-ribose 1-diphosphate. ATP + D-Ribose 5-phosphate <=> AMP + 5-Phospho-alpha-D-ribose 1-diphosphate (R01049, EC 2.7.6.1). Catalysed by ribose-phosphate pyrophosphokinase: 116248063, 116253602, 116268052.
- (Glc)3 (GlcNAc)2 (Man)9 (PP-Dol)1 + Protein asparagine <=> Dolichyl diphosphate + (Glc)3 (GlcNAc)2 (Man)9 (Asn)1. Protein asparagine + G00008 <=> Dolichyl diphosphate + G00009 (R05976, EC 2.4.99.18). Catalysed by dolichyl-diphosphooligosaccharide---protein glycosyltransferase: 116249201, 116256694; dolichyl-diphosphooligosaccharide---protein glycosyltransferase subunit 1 (ribophorin I): 116248135, 116266197; dolichyl-diphosphooligosaccharide---protein glycosyltransferase subunit 2 (ribophorin II): 116247599; dolichyl-diphosphooligosaccharide---protein glycosyltransferase subunit DAD1/OST2: 116263904; dolichyl-diphosphooligosaccharide---protein glycosyltransferase subunit DDOST/WBP1: 116250173, 116268404.
- ADP + Orthophosphate <=> ATP + H2O. ATP + H2O <=> ADP + Orthophosphate (R00086, EC 3.6.1.15, 3.6.1.5). Catalysed by apyrase: 116248661, 116259942; nucleoside-triphosphatase: 116247872; apyrase: 116260295.
- Plastoquinol + Oxidized plastocyanin => Plastoquinone + Reduced plastocyanin. Plastoquinol + 2 Oxidized plastocyanin + 2 H+ <=> Plastoquinone + 2 Reduced plastocyanin + 4 H+ (R03817, EC 7.1.1.6). Catalysed by cytochrome b6-f complex iron-sulfur subunit: 116264773, 116265059, 116266556.
- Plastoquinone + H2O => Plastoquinol + Oxygen. 2 H2O + 2 Plastoquinone + 4 hn <=> Oxygen + 2 Plastoquinol (R09503, EC 1.10.3.9). Catalysed by photosystem II P680 reaction center D1 protein: 126409270, 126409299, 126409315, 126409337, 126409403, 126409406, 126409424, 126409440, 126409495, 126409509, 126409542, 126409644, 126409651, 126409673, 126409684, psbA (67273204); photosystem II P680 reaction center D2 protein: 126410366, psbD (67273229).
- Reduced plastocyanin + Oxidized ferredoxin => Oxidized plastocyanin + Reduced ferredoxin. Reduced plastocyanin + Oxidized ferredoxin + hn <=> Oxidized plastocyanin + Reduced ferredoxin (R09542, EC 1.97.1.12). Catalysed by photosystem I P700 chlorophyll a apoprotein A1: 126409387, 126409453, 126409619, psaA (67273237); photosystem I P700 chlorophyll a apoprotein A2: 126409283, 126409388, 126409454, 126409531, 126409557, 126409609, 126409620, psaB (67273236); photosystem I iron-sulfur center: psaC (67273308).
- D-Ribose 5-phosphate + D-Glyceraldehyde 3-phosphate + L-Glutamine <=> Pyridoxal phosphate. D-Ribose 5-phosphate + D-Glyceraldehyde 3-phosphate + L-Glutamine <=> Pyridoxal phosphate + L-Glutamate + 3 H2O + Orthophosphate (R10089, EC 4.3.3.6). Catalysed by pyridoxal 5'-phosphate synthase pdxS subunit: 116256064; pyridoxal 5'-phosphate synthase pdxT subunit: 116250345.
- Malonyl-[acyl-carrier protein] + Hexadecanoyl-[acp] <=> 3-Oxostearoyl-[acp]. Hexadecanoyl-[acp] + Malonyl-[acyl-carrier protein] <=> 3-Oxostearoyl-[acp] + Acyl-carrier protein + CO2 (R07762, EC 2.3.1.179). Catalysed by 3-oxoacyl-[acyl-carrier-protein] synthase II: 116254578, 116255539, 116261298, 116263809, 116264262.
- 3-Oxostearoyl-[acp] <=> (3R)-3-Hydroxyoctadecanoyl-[acyl-carrier protein]. 3-Oxostearoyl-[acp] + NADPH + H+ <=> (3R)-3-Hydroxyoctadecanoyl-[acyl-carrier protein] + NADP+ (R07763, EC 1.1.1.100). Catalysed by 3-oxoacyl-[acyl-carrier protein] reductase: 116246952, 116247867, 116264358.
- (3R)-3-Hydroxyoctadecanoyl-[acyl-carrier protein] <=> (2E)-Octadecenoyl-[acp]. (3R)-3-Hydroxyoctadecanoyl-[acyl-carrier protein] <=> (2E)-Octadecenoyl-[acp] + H2O (R07764, EC 2.3.1.-, 4.2.1.-). Catalysed by 3-hydroxyacyl-[acyl-carrier-protein] dehydratase: 116259030.
- (2E)-Octadecenoyl-[acp] <=> Octadecanoyl-[acyl-carrier protein]. (2E)-Octadecenoyl-[acp] + NADH + H+ <=> Octadecanoyl-[acyl-carrier protein] + NAD+ (R07765, EC 1.3.1.9). Catalysed by enoyl-[acyl-carrier protein] reductase I: 116256870, 116261443.
- Octadecanoyl-[acyl-carrier protein] <=> Octadecanoic acid. Octadecanoyl-[acyl-carrier protein] + H2O <=> Acyl-carrier protein + Octadecanoic acid (R08163, EC 3.1.2.14). Catalysed by fatty acyl-ACP thioesterase A: 116248738, 116249629.
- Octanoyl-[acp] <=> Octanoic acid. Octanoyl-[acp] + H2O <=> Acyl-carrier protein + Octanoic acid (R08157, EC 3.1.2.21). Catalysed by fatty acyl-ACP thioesterase B: 116256015, 116264416.
- Decanoyl-[acp] <=> Decanoic acid. Decanoyl-[acp] + H2O <=> Acyl-carrier protein + Decanoic acid (R08158, EC 3.1.2.21). Catalysed by fatty acyl-ACP thioesterase B: 116256015, 116264416.
- Tetradecanoyl-[acp] <=> Tetradecanoic acid. Tetradecanoyl-[acp] + H2O <=> Acyl-carrier protein + Tetradecanoic acid (R08159, EC 3.1.2.14). Catalysed by fatty acyl-ACP thioesterase B: 116256015, 116264416.
- Hexadecanoyl-[acp] <=> Hexadecanoic acid. Hexadecanoyl-[acp] + H2O <=> Acyl-carrier protein + Hexadecanoic acid (R01706, EC 3.1.2.14). Catalysed by fatty acyl-ACP thioesterase B: 116256015, 116264416.
- Hexadecanoic acid <=> Palmitoyl-CoA. Palmitoyl-CoA + H2O <=> CoA + Hexadecanoic acid (R01274, EC 3.1.2.2, 3.1.2.22). Catalysed by acyl-coenzyme A thioesterase 1/2/4: 116252603; palmitoyl-protein thioesterase: 116252558.
- Palmitoyl-CoA + Retinol <=> CoA + Retinyl palmitate (R02367, EC 2.3.1.76). Catalysed by diacylglycerol O-acyltransferase 1: 116260096.
- Retinol <=> Retinal. Retinol + NAD+ <=> Retinal + NADH + H+ (R02124, EC 1.1.1.1). Catalysed by alcohol dehydrogenase: 116259959, 116260546, 116262868; S-(hydroxymethyl)glutathione dehydrogenase / alcohol dehydrogenase: 116252299, 116258642, 116258847.
- Links beta-Carotene and Zeaxanthin. beta-Carotene + 4 Reduced ferredoxin + 2 H+ + 2 Oxygen <=> Zeaxanthin + 4 Oxidized ferredoxin + 2 H2O (R09747, EC 1.14.15.24). Catalysed by beta-carotene 3-hydroxylase: 116248927, 116252106.
- Links Retinol and Retinyl ester. Acyl-CoA + Retinol <=> CoA + Retinyl ester (R02366, EC 2.3.1.76). Catalysed by diacylglycerol O-acyltransferase 1: 116260096.
- 11-cis-Retinol <=> 11-cis-Retinyl palmitate. Palmitoyl-CoA + 11-cis-Retinol <=> CoA + 11-cis-Retinyl palmitate (R08381, EC 2.3.1.76). Catalysed by diacylglycerol O-acyltransferase 1: 116260096.
- Retinol <=> Retinal. Retinol + NADP+ <=> Retinal + NADPH + H+ (R08379, EC 1.1.1.300, 1.1.1.-). Catalysed by dehydrogenase/reductase SDR family member 4: 116257983.
- Hexadecanoic acid <=> 16-Hydroxypalmitate. Hexadecanoic acid + [Reduced NADPH---hemoprotein reductase] + Oxygen <=> 16-Hydroxypalmitate + [Oxidized NADPH---hemoprotein reductase] + H2O (R09451, EC 1.14.14.80, 1.14.-.-). Catalysed by fatty acid omega-hydroxylase: 116265911; long-chain fatty acid omega-monooxygenase: 116248622.
- CoA <=> Acyl-carrier protein. CoA + Apo-[acyl-carrier protein] <=> Adenosine 3',5'-bisphosphate + Acyl-carrier protein (R01625, EC 2.7.8.-). Catalysed by 4'-phosphopantetheinyl transferase: 116253614, 116263730.
- Pantetheine 4'-phosphate <=> Dephospho-CoA. Dephospho-CoA + H2O <=> Pantetheine 4'-phosphate + AMP (R03036, EC 3.6.1.9). Catalysed by ectonucleotide pyrophosphatase/phosphodiesterase family member 1/3: 116256814.
- Hexadecanoyl-[acp] <=> Hexadecenoyl-[acyl-carrier protein]. Hexadecanoyl-[acp] + 2 Reduced ferredoxin + Oxygen + 2 H+ <=> Hexadecenoyl-[acyl-carrier protein] + 2 Oxidized ferredoxin + 2 H2O (R08161, EC 1.14.19.2). Catalysed by acyl-[acyl-carrier protein] desaturase: 116258663, 116266994.
- Hexadecenoyl-[acyl-carrier protein] <=> (9Z)-Hexadecenoic acid. Hexadecenoyl-[acyl-carrier protein] + H2O <=> Acyl-carrier protein + (9Z)-Hexadecenoic acid (R08162, EC 3.1.2.14). Catalysed by fatty acyl-ACP thioesterase A: 116248738, 116249629.
- Malonyl-CoA <=> Very-long-chain 3-oxoacyl-CoA. Very-long-chain acyl-CoA + Malonyl-CoA <=> Very-long-chain 3-oxoacyl-CoA + CO2 + CoA (R10825, EC 2.3.1.199). Catalysed by 3-ketoacyl-CoA synthase: 116246380, 116247384, 116252963, 116254266, 116254276, 116255602, 116255654, 116255732, 116257473, 116258988, 116260119, 116262893, 116263048, 116263360, 116267054, 116267816.
- Acetoacetyl-CoA <=> (S)-3-Hydroxybutanoyl-CoA. (S)-3-Hydroxybutanoyl-CoA + NADP+ <=> Acetoacetyl-CoA + NADPH + H+ (R01976, EC 1.1.1.157). Catalysed by 3-hydroxybutyryl-CoA dehydrogenase: 116264430.
- Cholesterol <=> 7-Dehydrocholesterol. Cholesterol + Oxygen + NADH + H+ <=> 7-Dehydrocholesterol + NAD+ + 2 H2O (R11007, EC 1.14.19.21). Catalysed by cholesterol 7-desaturase: 116268054.
- Cholesterol <=> 7-Dehydrocholesterol. Cholesterol + Oxygen + NADPH + H+ <=> 7-Dehydrocholesterol + NADP+ + 2 H2O (R11008, EC 1.14.19.21). Catalysed by cholesterol 7-desaturase: 116268054.
- beta-Sitosterol <=> Stigmasterol. beta-Sitosterol + NADPH + H+ + Oxygen <=> Stigmasterol + NADP+ + 2 H2O (R07489, EC 1.14.19.41). Catalysed by sterol 22-desaturase: 116265070.
- Episterol <=> 5,7,24(28)-Ergostatrienol. Episterol + 2 Ferrocytochrome b5 + Oxygen + 2 H+ <=> 5,7,24(28)-Ergostatrienol + 2 Ferricytochrome b5 + 2 H2O (R07505). Catalysed by Delta7-sterol 5-desaturase: 116257087, 116257915, 116263586, 116263587, 116263901, 116263999, 116264814.
- 24-Methylenecholesterol <=> 24-epi-Campesterol. 24-Methylenecholesterol + NADPH + H+ <=> 24-epi-Campesterol + NADP+ (R11096, EC 1.3.1.-). Catalysed by Delta24-sterol reductase: 116261058.
- 24-epi-Campesterol <=> Brassicasterol. 24-epi-Campesterol + NADPH + H+ + Oxygen <=> Brassicasterol + NADP+ + 2 H2O (R11097, EC 1.14.19.41). Catalysed by sterol 22-desaturase: 116265070.
- Carnosine <=> beta-Alanyl-N(pi)-methyl-L-histidine. S-Adenosyl-L-methionine + Carnosine <=> S-Adenosyl-L-homocysteine + beta-Alanyl-N(pi)-methyl-L-histidine (R02144, EC 2.1.1.22). Catalysed by carnosine N-methyltransferase: 116256886.
- Methylmalonate <=> (R)-Methylmalonyl-CoA. Methylmalonate + CoA + ATP <=> (R)-Methylmalonyl-CoA + AMP + Diphosphate (R03383, EC 6.2.1.-). Catalysed by malonyl-CoA/methylmalonyl-CoA synthetase: 116245368.
- Propanoyl-CoA <=> 2-Methylacetoacetyl-CoA. Propanoyl-CoA + Acetyl-CoA <=> CoA + 2-Methylacetoacetyl-CoA (R00927, EC 2.3.1.16). Catalysed by acetyl-CoA acyltransferase 1: 116245061, 116253541, 116265507.
- Propanoyl-CoA <=> Enzyme N6-(S-propyldihydrolipoyl)lysine. Propanoyl-CoA + Enzyme N6-(dihydrolipoyl)lysine <=> CoA + Enzyme N6-(S-propyldihydrolipoyl)lysine (R10998, EC 2.3.1.168). Catalysed by 2-oxoisovalerate dehydrogenase E2 component (dihydrolipoyl transacylase): 116262551.
- L-Glutamate <=> L-Glutamine. L-Glutamine + H2O <=> L-Glutamate + Ammonia (R00256, EC 6.3.5.5). Catalysed by carbamoyl-phosphate synthase large subunit: 116254216; carbamoyl-phosphate synthase small subunit: 116253733.
- 2-Oxoglutaramate <=> 2-Oxoglutarate. 2-Oxoglutaramate + H2O <=> 2-Oxoglutarate + Ammonia (R00269, EC 3.5.1.3). Catalysed by omega-amidase: 116263142.

The pathway described above: Metabolic pathways - Nymphaea colorata (blue-petal water lily)
KEGG pathway ncol01100
